43770.575 (emmamglass/PATHGENN): Arginine and proline metabolism
Organism: Corynebacterium striatum
28 reactions and 27 genes.
The model file names no subsystems; reactions are grouped by the subsystem or pathway that their identifiers have in BiGG, VMH, KEGG or MetaCyc, so a group may be only a fragment of its pathway.
The model names genes by KEGG entries, such as sbh:SBI_01547. These are probably homologs, not this organism's own genes.

1. 5-Aminopentanoate:lipoate oxidoreductase (cyclizing) (rxn15368_c), EC 1.21.4.1
   (R)-Lipoic acid + 5-Aminopentanoate ⇌ Dihydrolipoate + D-Proline  (cytosol)
   Genes: sbh:SBI_01547

2. 2-N-acetyl-L-ornithine:2-oxoglutarate 5-aminotransferase (rxn30089_c), EC 2.6.1.11
   N-Acetylornithine + 2-Oxoglutarate ⇌ 2-Acetamido-5-oxopentanoate + L-Glutamate  (cytosol)
   Genes: csp:WM42_0002

3. L-Glutamate 5-semialdehyde:NAD+ oxidoreductase (rxn33820_c), EC 1.2.1.88, 1.5.1.12
   H2O + NAD + L-Glutamate5-semialdehyde ⇌ NADH + L-Glutamate + 2 H+  (cytosol)
   Genes: car:cauri_2326

4. 2-N-acetyl-L-ornithine:L-glutamate N-acetyltransferase (rxn38121_c), EC 2.3.1.35
   L-Glutamate + N-Acetylornithine ⇌ N-Acetyl-L-glutamate + Ornithine  (cytosol)
   Genes: csp:WM42_2634

5. L-Ornithine Ammonia-Lyase (Cyclizing; L-Proline-Forming) (rxn00471_c), EC 4.3.1.12
   Ornithine → L-Proline + NH3  (cytosol)
   Genes: lgt:E4T54_06120 or car:cauri_1343

6. Proline Racemase (rxn00933_c), EC 5.1.1.4
   L-Proline → D-Proline  (cytosol)
   Genes: hdi:HDIA_0807

7. L-proline:NAD+ 2-oxidoreductase (rxn00928_c), EC 1.5.1.1
   NAD + L-Proline ⇌ 1-Pyrroline-2-carboxylate + NADH + H+  (cytosol)
   Genes: mfol:DXT68_01230

8. L-proline:NADP+ 2-oxidoreductase (rxn00930_c), EC 1.5.1.1, 1.5.1.21
   NADP + L-Proline ⇌ NADPH + H+ + 1-Pyrroline-2-carboxylate  (cytosol)
   Genes: mfol:DXT68_01230

9. 1-pyrroline-5-carboxylate reductase (rxn38909_c), EC 1.5.1.2
   NADP + L-Proline ⇌ NADPH + 2 H+ + 1-Pyrroline-5-carboxylate  (cytosol)
   Genes: cstr:CBE89_12100

10. 1-pyrroline-5-carboxylate reductase (rxn38910_c), EC 1.5.1.2
   NAD + L-Proline ⇌ NADH + 2 H+ + 1-Pyrroline-5-carboxylate  (cytosol)
   Genes: cstr:CBE89_12100

11. Carbamoyl-phosphate:L-ornithine carbamoyltransferase (rxn28051_c), EC 2.1.3.3
   Ornithine + Carbamoylphosphate → Phosphate + H+ + Citrulline  (cytosol)
   Genes: csp:WM42_2630

12. ACETYLGLUTKIN-RXN (rxn30332_c), EC 2.7.2.8
   ATP + N-Acetyl-L-glutamate ⇌ ADP + n-acetylglutamyl-phosphate  (cytosol)
   Genes: csp:WM42_2635

13. N-Acetyl-G-Glutamyl-Phosphate Reductase, Irreversible, Mitochondrial (rxn30339_c), EC 1.2.1.38
   n-acetylglutamyl-phosphate + NADPH + H+ ⇌ NADP + Phosphate + 2-Acetamido-5-oxopentanoate  (cytosol)
   Genes: csp:WM42_2633

14. Amino-Acid N-Acetyltransferase (rxn33610_c), EC 2.3.1.1
   Acetyl-CoA + L-Glutamate → CoA + H+ + N-Acetyl-L-glutamate  (cytosol)
   Genes: csp:WM42_2634 or pamn:JCM7685_0833 or cstr:CBE89_02570

15. ATP-L-glutamate 5-phosphotransferase (rxn38123_c), EC 2.7.2.11
   ATP + L-Glutamate ⇌ ADP + L-Glutamyl 5-phosphate  (cytosol)
   Genes: car:cauri_1863

16. Glutamate-5-Semialdehyde Dehydrogenase, Glyoxysome (rxn34567_c), EC 1.2.1.41
   L-Glutamyl 5-phosphate + NADPH + H+ → L-Glutamate5-semialdehyde + NADP + Phosphate  (cytosol)
   Genes: csp:WM42_2085

17. 4-Guanidinobutanamide amidohydrolase (rxn38142_c), EC 3.5.1.4
   4-Guanidinobutanamide + H2O → 4-Guanidinobutanoate + NH3  (cytosol)
   Genes: lagg:B0E33_10030 or vei:Veis_0353 or mvq:MYVA_1393 or cstr:CBE89_02000

18. Creatinine iminohydrolase (rxn02090_c), EC 3.5.4.1, 3.5.4.21
   Creatinine + H2O + H+ ⇌ N-Methylhydantoin + NH3  (cytosol)
   Genes: sfa:Sfla_2548

19. L-erythro-4-Hydroxyglutamate:NAD+ oxidoreductase (rxn03424_c), EC 1.5.1.12, 1.5.99.8
   4-Hydroxy-L-glutamate + NADH + 2 H+ ⇌ L-4-Hydroxyglutamatesemialdehyde + H2O + NAD  (cytosol)
   Genes: car:cauri_2326

20. Acetyl-Coa:Putrescine N-Acetyltransferase (rxn00855_c), EC 2.3.1.57
   Acetyl-CoA + Putrescine → N-Acetylputrescine + CoA + H+  (cytosol)
   Genes: hmu:Hmuk_3105

21. Putrescine:oxygen oxidoreductase (deaminating) (rxn20638_c), EC 1.4.3.10, 1.4.3.22
   H2O + O2 + Putrescine → 4-Aminobutanal + NH3 + H2O2  (cytosol)
   Genes: cstr:CBE89_10300

22. 4-Aminobutyraldehyde:NAD+ oxidoreductase (rxn33132_c), EC 1.2.1.3
   H2O + NADP + 4-Aminobutanal ⇌ GABA + NADPH + 2 H+  (cytosol)
   Genes: bme:BMEII0141

23. 1-pyrroline dehydrogenase (rxn30209_c), EC 1.2.1.-, 1.2.1.19, 1.2.1.3
   H2O + NAD + 4-Aminobutanal ⇌ NADH + 2 H+ + GABA  (cytosol)
   Genes: bme:BMEII0141

24. Urea-1-carboxylate amidohydrolase (rxn00002_c), EC 3.5.1.54
   Allophanate + H2O + 3 H+ → 2 CO2 + 2 NH3  (cytosol)
   Genes: ndp:E2C04_14660 or acb:A1S_1269

25. N4-Acetylaminobutanal:NAD+ oxidoreductase (rxn33696_c), EC 1.2.1.3
   N4-Acetylaminobutanal + H2O + NAD ⇌ 4-Acetamidobutanoate + NADH + 2 H+  (cytosol)
   Genes: bme:BMEII0141

26. ARGININE-DEIMINASE-RXN (rxn33448_c), EC 3.5.3.6
   H2O + L-Arginine → NH3 + Citrulline  (cytosol)
   Genes: cstr:CBE89_10460

27. HPROa (rxn30397_c), EC 1.5.1.2
   trans-4-Hydroxy-L-proline + NAD ⇌ 3-Hydroxy-L-1-pyrroline-5-carboxylate + NADH + 2 H+  (cytosol)
   Genes: cstr:CBE89_12100

28. L-hydroxyproline dehydrogenase (NADP) (rxn30398_c), EC 1.5.1.2
   NADP + trans-4-Hydroxy-L-proline ⇌ NADPH + 2 H+ + 3-Hydroxy-L-1-pyrroline-5-carboxylate  (cytosol)
   Genes: cstr:CBE89_12100

Genes: hdi:HDIA_0807, sbh:SBI_01547, csp:WM42_0002, lagg:B0E33_10030, vei:Veis_0353, mvq:MYVA_1393, cstr:CBE89_02000, sfa:Sfla_2548, csp:WM42_2085, csp:WM42_2633, car:cauri_2326, lgt:E4T54_06120, car:cauri_1343, hmu:Hmuk_3105, cstr:CBE89_10300, csp:WM42_2634, pamn:JCM7685_0833, cstr:CBE89_02570, csp:WM42_2635, ndp:E2C04_14660, acb:A1S_1269, mfol:DXT68_01230, bme:BMEII0141, csp:WM42_2630, cstr:CBE89_10460, car:cauri_1863, cstr:CBE89_12100